# Phosphatidylethanolamine Biosynthesis PE(14:0/24:0) (SMP0071310, PW072326)

Organism: Mus musculus
Category: Metabolite Pathway / Metabolic
Propagated by homology from PW015955

## Summary
Phosphatidylethanolamines (PE) are a class of phospholipids that incorporate a phosphoric acid headgroup into a diacylglycerol backbone. They are the second most abundant phospholipid in eukaryotic cell membranes, and contrary to phosphatidylcholine, it is concentrated with phosphatidylserine in the cell membrane's inner leaflet. In the visualization, all enzymes that are dark green in colour are membrane-localized. The first pathway synthesizes phosphatidylethanolamine from ethanolamine via the Kennedy pathway. First, the cytosol-localized enzyme choline/ethanolamine kinase catalyzes the conversion of choline into phosphocholine. Second, choline-phosphate cytidylyltransferase, localized to the endoplasmic reticulum membrane, catalyzes the conversion of phosphocholine to CDP-choline. Last, choline/ethanolaminephosphotransferase catalyzes phosphatidylcholine biosynthesis from CDP-choline. It requires either magnesium or manganese ions as cofactors. Phosphatidylethanolamine is also synthesized from phosphatidylserine at the mitochondrial inner membrane by phosphatidylserine decarboxylase. Phosphatidylserine, itself, is synthesized using a base-exchange reaction with phosphatidylcholine. This reaction is catalyzed by phosphatidylserine synthase which is located in the endoplasmic reticulum membrane.

## Steps
1. Ethanolamine + Adenosine triphosphate => Adenosine diphosphate + Hydrogen Ion + O-Phosphoethanolamine; catalyst: Choline kinase alpha (Chka); EC 2.7.1.82
2. Cytidine triphosphate + O-Phosphoethanolamine => CDP-Ethanolamine + Pyrophosphate; catalyst: Ethanolamine-phosphate cytidylyltransferase (Pcyt2); EC 2.7.7.14
3. CDP-Ethanolamine + DG(14:0/24:0/0:0) => Cytidine monophosphate + PE(14:0/24:0); catalyst: Choline/ethanolaminephosphotransferase 1 (Cept1)
4. Transport: PE(14:0/24:0) [Endoplasmic Reticulum Membrane] => PE(14:0/24:0) [Mitochondrial Inner Membrane]
5. L-Serine + PC(14:0/24:0) => Choline + PS(14:0/24:0); catalyst: Phosphatidylserine synthase 1 (Ptdss1); EC 2.7.8.-
6. Transport: PS(14:0/24:0) [Endoplasmic Reticulum Membrane] => PS(14:0/24:0) [Mitochondrial Inner Membrane]
7. PS(14:0/24:0) => PE(14:0/24:0) + Carbon dioxide; catalyst: Phosphatidylserine decarboxylase proenzyme, mitochondrial (Pisd)

## Linked pathways
Phosphatidylcholine Biosynthesis via PC(14:0/24:0)

## Proteins
Phosphatidylserine synthase 1 (Ptdss1, Q99LH2); Ethanolamine-phosphate cytidylyltransferase (Pcyt2, Q922E4); Choline kinase alpha (Chka, O54804); Choline/ethanolaminephosphotransferase 1 (Cept1, Q8BGS7); Phosphatidylserine decarboxylase proenzyme, mitochondrial (Pisd, Q8BSF4)

## Metabolites
Adenosine diphosphate; Adenosine triphosphate; CDP-Ethanolamine; Carbon dioxide; Choline; Cytidine monophosphate; Cytidine triphosphate; DG(14:0/24:0/0:0); Ethanolamine; Hydrogen Ion; L-Serine; O-Phosphoethanolamine; PC(14:0/24:0); PE(14:0/24:0); PS(14:0/24:0); Pyrophosphate

## References
PMID 19468303, PMID 15489334, PMID 15161093, PMID 21183079, PMID 10432300, PMID 16141072, PMID 6862014